# Biosynthesis of secondary metabolites - Streptomyces sp. TN58 (part 3 of 3)
KEGG pathway sttn01110
Organism: Streptomyces sp. TN58 (Prokaryotes > Bacteria > Actinomycetota > Streptomyces)
Derived from the reference map by orthology, which does not show that the pathway is active here.

Further reactions:
- L-Proline <=> (S)-1-Pyrroline-5-carboxylate. L-Proline + NADP+ <=> (S)-1-Pyrroline-5-carboxylate + NADPH + H+ (R01251, EC 1.5.1.2). Catalysed by pyrroline-5-carboxylate reductase: BSL84_15635.
- L-Proline <=> (S)-1-Pyrroline-5-carboxylate. L-Proline + Quinone <=> (S)-1-Pyrroline-5-carboxylate + Hydroquinone (R01253, EC 1.5.5.2). Catalysed by proline dehydrogenase: BSL84_23675.
- ATP + Glycerol <=> ADP + sn-Glycerol 3-phosphate (R00847, EC 2.7.1.30). Catalysed by glycerol kinase: BSL84_01510, BSL84_07110.
- Links sn-Glycerol 3-phosphate and Glycerol. sn-Glycerol 3-phosphate + H2O <=> Glycerol + Orthophosphate (R00841, EC 3.1.3.21). Catalysed by glycerol-1-phosphatase: BSL84_07720.
- Links D-Glyceraldehyde and D-Glycerate. D-Glyceraldehyde + NAD+ + H2O <=> D-Glycerate + NADH + H+ (R01752, EC 1.2.1.3). Catalysed by aldehyde dehydrogenase (NAD+): BSL84_04130, BSL84_06000, BSL84_07330, BSL84_10360, BSL84_16070, BSL84_20785.
- CDP-diacylglycerol <=> Phosphatidylserine. CDP-diacylglycerol + L-Serine <=> CMP + Phosphatidylserine (R01800, EC 2.7.8.8). Catalysed by CDP-diacylglycerol---serine O-phosphatidyltransferase: BSL84_27845.
- Phosphatidylserine <=> Phosphatidylethanolamine. Phosphatidylserine <=> Phosphatidylethanolamine + CO2 (R02055, EC 4.1.1.65). Catalysed by phosphatidylserine decarboxylase: BSL84_27850.
- Phosphatidate <=> CDP-diacylglycerol. CTP + Phosphatidate <=> Diphosphate + CDP-diacylglycerol (R01799, EC 2.7.7.41). Catalysed by phosphatidate cytidylyltransferase: BSL84_24165.
- Phosphatidate <=> 1-Acyl-sn-glycerol 3-phosphate. Phosphatidate + CoA <=> 1-Acyl-sn-glycerol 3-phosphate + Acyl-CoA (R02241, EC 2.3.1.51). Catalysed by 1-acyl-sn-glycerol-3-phosphate acyltransferase: BSL84_04950, BSL84_06675, BSL84_07560, BSL84_09330, BSL84_14050.
- Phosphatidylcholine <=> 1,2-Diacyl-sn-glycerol. Phosphatidylcholine + H2O <=> 1,2-Diacyl-sn-glycerol + Choline phosphate (R01312, EC 3.1.4.3). Catalysed by phospholipase C: BSL84_26305.
- 1,2-Diacyl-sn-glycerol <=> Phosphatidate. ATP + 1,2-Diacyl-sn-glycerol <=> ADP + Phosphatidate (R02240, EC 2.7.1.107). Catalysed by diacylglycerol kinase (ATP): BSL84_06955.
- Links Triacylglycerol and 1,2-Diacyl-sn-glycerol. Triacylglycerol + CoA <=> 1,2-Diacyl-sn-glycerol + Acyl-CoA (R02251, EC 2.3.1.20). Catalysed by wax synthase / diacylglycerol O-acyltransferase: BSL84_03980.
- Phosphatidylethanolamine <=> 1,2-Diacyl-sn-glycerol. Phosphatidylethanolamine + H2O <=> 1,2-Diacyl-sn-glycerol + Ethanolamine phosphate (R02052, EC 3.1.4.3). Catalysed by phospholipase C: BSL84_26305.
- ADP <=> ATP. ATP + NDP <=> ADP + Nucleoside triphosphate (R00331, EC 2.7.4.6). Catalysed by nucleoside-diphosphate kinase: BSL84_11370.
- L-Ornithine <=> L-Glutamate 5-semialdehyde. L-Ornithine + 2-Oxoglutarate <=> L-Glutamate 5-semialdehyde + L-Glutamate (R00667, EC 2.6.1.13). Catalysed by ornithine--oxo-acid transaminase: BSL84_20540, BSL84_28480.
- L-Glutamate 5-semialdehyde <=> L-Glutamyl 5-phosphate. L-Glutamate 5-semialdehyde + Orthophosphate + NADP+ <=> L-Glutamyl 5-phosphate + NADPH + H+ (R03313, EC 1.2.1.41). Catalysed by glutamate-5-semialdehyde dehydrogenase: BSL84_11260.
- N-Acetyl-L-glutamate 5-semialdehyde <=> N-Acetyl-L-glutamate 5-phosphate. N-Acetyl-L-glutamate 5-semialdehyde + Orthophosphate + NADP+ <=> N-Acetyl-L-glutamate 5-phosphate + NADPH + H+ (R03443, EC 1.2.1.38). Catalysed by N-acetyl-gamma-glutamyl-phosphate reductase: BSL84_06740.
- S-Adenosylmethioninamine + Putrescine <=> Spermidine. S-Adenosylmethioninamine + Putrescine <=> 5'-Methylthioadenosine + Spermidine (R01920, EC 2.5.1.16). Catalysed by spermidine synthase: BSL84_16880.
- sn-Glycerol 3-phosphate <=> Glycerone phosphate. sn-Glycerol 3-phosphate + NAD+ <=> Glycerone phosphate + NADH + H+ (R00842, EC 1.1.1.94). Catalysed by glycerol-3-phosphate dehydrogenase (NAD(P)+): BSL84_23890.
- sn-Glycerol 3-phosphate <=> Glycerone phosphate. sn-Glycerol 3-phosphate + NADP+ <=> Glycerone phosphate + NADPH + H+ (R00844, EC 1.1.1.94). Catalysed by glycerol-3-phosphate dehydrogenase (NAD(P)+): BSL84_23890.
- sn-Glycerol 3-phosphate <=> Glycerone phosphate. sn-Glycerol 3-phosphate + FAD <=> Glycerone phosphate + FADH2 (R00848, EC 1.1.5.3). Catalysed by glycerol-3-phosphate dehydrogenase: BSL84_07115, BSL84_20300, BSL84_28710.
- D-Ribulose 5-phosphate <=> D-Xylulose 5-phosphate (R01529, EC 5.1.3.1). Catalysed by ribulose-phosphate 3-epimerase: BSL84_06125.
- 2-Polyprenyl-6-methoxy-1,4-benzoquinone <=> 2-Polyprenyl-3-methyl-6-methoxy-1,4-benzoquinone. 2-Polyprenyl-6-methoxy-1,4-benzoquinone + S-Adenosyl-L-methionine <=> 2-Polyprenyl-3-methyl-6-methoxy-1,4-benzoquinone + S-Adenosyl-L-homocysteine (R08774). Catalysed by demethylmenaquinone methyltransferase / 2-methoxy-6-polyprenyl-1,4-benzoquinol methylase: BSL84_19475.
- D-Fructose 6-phosphate <=> D-Fructose 1,6-bisphosphate. ATP + D-Fructose 6-phosphate <=> ADP + D-Fructose 1,6-bisphosphate (R00756, EC 2.7.1.11). Catalysed by ATP-dependent phosphofructokinase / diphosphate-dependent phosphofructokinase: BSL84_04940, BSL84_09315, BSL84_23220.
- D-Fructose 1,6-bisphosphate <=> Glycerone phosphate + D-Glyceraldehyde 3-phosphate (R01068, EC 4.1.2.13). Catalysed by fructose-bisphosphate aldolase, class II: BSL84_03440, BSL84_16860.
- D-Glyceraldehyde 3-phosphate <=> Glycerone phosphate (R01015, EC 5.3.1.1). Catalysed by triosephosphate isomerase (TIM): BSL84_08340.
- D-Glyceraldehyde 3-phosphate <=> 3-Phospho-D-glyceroyl phosphate. D-Glyceraldehyde 3-phosphate + Orthophosphate + NAD+ <=> 3-Phospho-D-glyceroyl phosphate + NADH + H+ (R01061, EC 1.2.1.12). Catalysed by glyceraldehyde 3-phosphate dehydrogenase (phosphorylating): BSL84_08350, BSL84_28595, BSL84_33060.
- D-Glyceraldehyde 3-phosphate + D-Fructose 6-phosphate <=> D-Erythrose 4-phosphate + D-Xylulose 5-phosphate. D-Fructose 6-phosphate + D-Glyceraldehyde 3-phosphate <=> D-Erythrose 4-phosphate + D-Xylulose 5-phosphate (R01067, EC 2.2.1.1). Catalysed by transketolase: BSL84_08300.
- D-Glyceraldehyde 3-phosphate + Sedoheptulose 7-phosphate <=> D-Xylulose 5-phosphate + D-Ribose 5-phosphate. Sedoheptulose 7-phosphate + D-Glyceraldehyde 3-phosphate <=> D-Ribose 5-phosphate + D-Xylulose 5-phosphate (R01641, EC 2.2.1.1). Catalysed by transketolase: BSL84_08300.
- D-Ribose 5-phosphate <=> 5-Phospho-alpha-D-ribose 1-diphosphate. ATP + D-Ribose 5-phosphate <=> AMP + 5-Phospho-alpha-D-ribose 1-diphosphate (R01049, EC 2.7.6.1). Catalysed by ribose-phosphate pyrophosphokinase: BSL84_13455.
- D-Ribose 5-phosphate <=> D-Ribulose 5-phosphate (R01056, EC 5.3.1.6). Catalysed by ribose 5-phosphate isomerase B: BSL84_11475.
- D-Glyceraldehyde 3-phosphate + Sedoheptulose 7-phosphate <=> D-Erythrose 4-phosphate + D-Fructose 6-phosphate. Sedoheptulose 7-phosphate + D-Glyceraldehyde 3-phosphate <=> D-Erythrose 4-phosphate + D-Fructose 6-phosphate (R08575, EC 2.2.1.2). Catalysed by transaldolase: BSL84_08305.
- D-Fructose 6-phosphate <=> D-Fructose 1,6-bisphosphate. D-Fructose 1,6-bisphosphate + H2O <=> D-Fructose 6-phosphate + Orthophosphate (R00762, EC 3.1.3.11). Catalysed by fructose-1,6-bisphosphatase II: BSL84_21565.
- D-Fructose 6-phosphate <=> D-Fructose 1,6-bisphosphate. Diphosphate + D-Fructose 6-phosphate <=> Orthophosphate + D-Fructose 1,6-bisphosphate (R00764, EC 2.7.1.90). Catalysed by ATP-dependent phosphofructokinase / diphosphate-dependent phosphofructokinase: BSL84_04940, BSL84_09315, BSL84_23220.
- NDP-2-amino-4-oxo-2,6-dideoxy-D-galactose <=> NDP-2-amino-2,6-dideoxy-D-galactose (R11433). Catalysed by NDP-hexose 4-ketoreductase: BSL84_22055.
- 2-Oxoadipate <=> Glutaryl-CoA. 2-Oxoadipate + CoA + NAD+ <=> Glutaryl-CoA + CO2 + NADH + H+ (R01933, EC 1.2.1.-). Catalysed by dihydrolipoyl dehydrogenase: BSL84_09605, BSL84_26360.
- Glutaryl-CoA <=> Crotonoyl-CoA. Glutaryl-CoA + Electron-transferring flavoprotein <=> Crotonoyl-CoA + Reduced electron-transferring flavoprotein + CO2 (R02488, EC 1.3.8.6). Catalysed by glutaryl-CoA dehydrogenase: BSL84_07520.
- Indole <=> L-Tryptophan. L-Serine + Indole <=> L-Tryptophan + H2O (R00674, EC 4.2.1.20). Catalysed by tryptophan synthase alpha chain: BSL84_08895; tryptophan synthase beta chain: BSL84_08900.
- L-Arginine <=> Urea + L-Ornithine. L-Arginine + H2O <=> L-Ornithine + Urea (R00551, EC 3.5.3.1). Catalysed by arginase: BSL84_27940.
- L-Arginine <=> L-Citrulline. L-Arginine + H2O <=> L-Citrulline + Ammonia (R00552, EC 3.5.3.6). Catalysed by arginine deiminase: BSL84_25750.
- Agmatine <=> Putrescine. Agmatine + H2O <=> Putrescine + Urea (R01157, EC 3.5.3.11). Catalysed by agmatinase: BSL84_20920.
- Agmatine <=> N-Carbamoylputrescine. Agmatine + H2O <=> N-Carbamoylputrescine + Ammonia (R01416, EC 3.5.3.12). Catalysed by agmatine deiminase: BSL84_23735.
- Propanoyl-CoA <=> (S)-Methylmalonyl-CoA. ATP + Propanoyl-CoA + HCO3- <=> ADP + Orthophosphate + (S)-Methylmalonyl-CoA (R01859, EC 6.4.1.3). Catalysed by acetyl-CoA/propionyl-CoA/long-chain acyl-CoA carboxylase, biotin carboxylase, biotin carboxyl carrier protein: BSL84_20850; propionyl-CoA/long-chain acyl-CoA carboxylase carboxyl transferase subunit: BSL84_20975; acyl-CoA carboxylase epsilon subunit: BSL84_20970.
- Prephenate <=> 3-(4-Hydroxyphenyl)pyruvate. Prephenate + NAD+ <=> 3-(4-Hydroxyphenyl)pyruvate + CO2 + NADH + H+ (R01728, EC 1.3.1.12). Catalysed by prephenate dehydrogenase: BSL84_07570.
- Isocitrate <=> Oxalosuccinate. Isocitrate + NADP+ <=> Oxalosuccinate + NADPH + H+ (R01899, EC 1.1.1.42). Catalysed by isocitrate dehydrogenase: BSL84_28640.
- Oxalosuccinate <=> 2-Oxoglutarate. Oxalosuccinate <=> 2-Oxoglutarate + CO2 (R00268, EC 1.1.1.42). Catalysed by isocitrate dehydrogenase: BSL84_28640.
- (S)-Malate <=> Fumarate. (S)-Malate <=> Fumarate + H2O (R01082, EC 4.2.1.2). Catalysed by fumarate hydratase, class I: BSL84_21550; fumarate hydratase, class II: aspA (BSL84_21490).
- alpha-D-Glucose 6-phosphate <=> beta-D-Glucose 6-phosphate (R02739, EC 5.3.1.9). Catalysed by glucose-6-phosphate isomerase: BSL84_08325.
- beta-D-Glucose 6-phosphate <=> D-Glucono-1,5-lactone 6-phosphate. beta-D-Glucose 6-phosphate + NADP+ <=> D-Glucono-1,5-lactone 6-phosphate + NADPH + H+ (R02736, EC 1.1.1.363, 1.1.1.49). Catalysed by glucose-6-phosphate 1-dehydrogenase: BSL84_08310.
- D-Glucono-1,5-lactone 6-phosphate <=> 6-Phospho-D-gluconate. D-Glucono-1,5-lactone 6-phosphate + H2O <=> 6-Phospho-D-gluconate (R02035, EC 3.1.1.31). Catalysed by 6-phosphogluconolactonase: BSL84_08320.
- 6-Phospho-D-gluconate <=> D-Ribulose 5-phosphate. 6-Phospho-D-gluconate + NADP+ <=> D-Ribulose 5-phosphate + CO2 + NADPH + H+ (R01528, EC 1.1.1.44). Catalysed by 6-phosphogluconate dehydrogenase: BSL84_17860, BSL84_29275.
- 6-Phospho-D-gluconate <=> D-Ribulose 5-phosphate. 6-Phospho-D-gluconate + NAD+ <=> D-Ribulose 5-phosphate + CO2 + NADH + H+ (R10221, EC 1.1.1.343). Catalysed by 6-phosphogluconate dehydrogenase: BSL84_17860, BSL84_29275.
- beta-D-Glucose 6-phosphate <=> D-Glucono-1,5-lactone 6-phosphate. beta-D-Glucose 6-phosphate + NAD+ <=> D-Glucono-1,5-lactone 6-phosphate + NADH + H+ (R10907, EC 1.1.1.363). Catalysed by glucose-6-phosphate 1-dehydrogenase: BSL84_08310.
- alpha-D-Glucose 6-phosphate <=> beta-D-Fructose 6-phosphate (R02740, EC 5.3.1.9). Catalysed by glucose-6-phosphate isomerase: BSL84_08325.
- alpha-D-Glucose 6-phosphate <=> D-Fructose 6-phosphate (R13199, EC 5.3.1.9). Catalysed by glucose-6-phosphate isomerase: BSL84_08325.
- D-Glucose 6-phosphate <=> D-Glucose. ATP + D-Glucose <=> ADP + D-Glucose 6-phosphate (R00299, EC 2.7.1.2). Catalysed by glucokinase: BSL84_09350, BSL84_15065, BSL84_24770, BSL84_27210.
- D-Glucono-1,5-lactone <=> D-Gluconic acid. D-Glucono-1,5-lactone + H2O <=> D-Gluconic acid (R01519, EC 3.1.1.17). Catalysed by gluconolactonase: BSL84_18430.
- D-Gluconic acid <=> 6-Phospho-D-gluconate. ATP + D-Gluconic acid <=> ADP + 6-Phospho-D-gluconate (R01737, EC 2.7.1.12). Catalysed by gluconokinase: BSL84_32220.
- D-Glucose 6-phosphate <=> D-Fructose 6-phosphate (R00771, EC 5.3.1.9). Catalysed by glucose-6-phosphate isomerase: BSL84_08325.
- D-Glucose 6-phosphate <=> 1D-myo-Inositol 3-phosphate (R07324, EC 5.5.1.4). Catalysed by myo-inositol-1-phosphate synthase: BSL84_17970.
- 1D-myo-Inositol 3-phosphate <=> myo-Inositol. 1D-myo-Inositol 3-phosphate + H2O <=> myo-Inositol + Orthophosphate (R01187, EC 3.1.3.25). Catalysed by myo-inositol-1(or 4)-monophosphatase: BSL84_25280.
- myo-Inositol <=> 2,4,6/3,5-Pentahydroxycyclohexanone. myo-Inositol + NAD+ <=> 2,4,6/3,5-Pentahydroxycyclohexanone + NADH + H+ (R01183, EC 1.1.1.18). Catalysed by myo-inositol 2-dehydrogenase / D-chiro-inositol 1-dehydrogenase: BSL84_11810, BSL84_27190.
- Starch <=> D-Glucose 1-phosphate. Starch + Orthophosphate <=> Amylose + D-Glucose 1-phosphate (R02111, EC 2.4.1.1). Catalysed by glycogen phosphorylase: BSL84_23260; 4-alpha-glucanotransferase: BSL84_11580.
- Starch <=> Maltose + Dextrin. Starch <=> Dextrin + Maltose (R02112, EC 3.2.1.1). Catalysed by alpha-amylase: BSL84_09835; maltose alpha-D-glucosyltransferase / alpha-amylase: BSL84_23250.
- Maltodextrin <=> Maltose. Maltodextrin + H2O <=> Maltose (R11262, EC 3.2.1.1). Catalysed by alpha-amylase: BSL84_09835; maltose alpha-D-glucosyltransferase / alpha-amylase: BSL84_23250.
- L-Homoserine <=> O-Succinyl-L-homoserine. Succinyl-CoA + L-Homoserine <=> CoA + O-Succinyl-L-homoserine (R01777, EC 2.3.1.46). Catalysed by homoserine O-succinyltransferase/O-acetyltransferase: BSL84_16210.
- O-Succinyl-L-homoserine <=> Succinate + L-Cystathionine. O-Succinyl-L-homoserine + L-Cysteine <=> L-Cystathionine + Succinate (R03260, EC 2.5.1.48). Catalysed by cystathionine gamma-synthase: BSL84_21035.
- Succinate <=> Succinyl-CoA. ATP + Succinate + CoA <=> ADP + Orthophosphate + Succinyl-CoA (R00405, EC 6.2.1.5). Catalysed by succinyl-CoA synthetase alpha subunit: BSL84_20450; succinyl-CoA synthetase beta subunit: BSL84_20445.
- Succinate <=> Fumarate. Quinone + Succinate <=> Hydroquinone + Fumarate (R02164, EC 1.3.5.1). Catalysed by succinate dehydrogenase flavoprotein subunit: BSL84_20610, BSL84_21745, sdhA (BSL84_29410); succinate dehydrogenase iron-sulfur subunit: BSL84_20605, BSL84_21740, BSL84_29415; succinate dehydrogenase cytochrome b subunit: BSL84_20620, BSL84_29405; succinate dehydrogenase membrane anchor subunit: BSL84_20615.
- L-Threonine <=> Glycine. L-Threonine <=> Glycine + Acetaldehyde (R00751, EC 4.1.2.48). Catalysed by threonine aldolase: BSL84_03895, BSL84_04055.
- L-Threonine <=> 2-Oxobutanoate. L-Threonine <=> 2-Oxobutanoate + Ammonia (R00996, EC 4.3.1.19). Catalysed by threonine dehydratase: BSL84_21055, BSL84_28920.
- dTDP-3-amino-2,3,6-trideoxy-C-methyl-D-erythro-hexopyranos-4-ulose <=> dTDP-L-4-oxovancosamine (R06628, EC 5.1.3.-). Catalysed by 5-epimerase: BSL84_24960.
- dTDP-3-amino-2,3,6-trideoxy-4-keto-D-glucose <=> dTDP-3-amino-4-oxo-2,3,6-trideoxy-L-allose (R11138). Catalysed by 5-epimerase: BSL84_24960.
- gamma-Carotene <=> Chlorobactene. gamma-Carotene + 2 Acceptor <=> Chlorobactene + 2 Reduced acceptor (R07541, EC 1.3.99.39). Catalysed by carotenoid phi-ring synthase / carotenoid chi-ring synthase: BSL84_01305.
- Penicillin <=> 6-Aminopenicillanate. Penicillin + H2O <=> Carboxylate + 6-Aminopenicillanate (R02170, EC 3.5.1.11). Catalysed by penicillin G amidase: BSL84_13700, BSL84_23570.
- Penicillin <=> Penicilloic acid. Penicillin + H2O <=> Penicilloic acid (R06363, EC 3.5.2.6). Catalysed by beta-lactamase class A: BSL84_30985.
- Fe-coproporphyrin III <=> Coproporphyrin III. Fe-coproporphyrin III + 2 H+ <=> Coproporphyrin III + Fe2+ (R11329, EC 4.99.1.9). Catalysed by protoporphyrin/coproporphyrin ferrochelatase: BSL84_25275.
- Aminofructose 6-phosphate <=> Iminoerythrose 4-phosphate. Aminofructose 6-phosphate + D-Ribose 5-phosphate <=> Iminoerythrose 4-phosphate + Sedoheptulose 7-phosphate (R06590, EC 2.2.1.1). Catalysed by transketolase: BSL84_08300.
- AMP <=> ADP. ATP + AMP <=> 2 ADP (R00127, EC 2.7.4.3). Catalysed by adenylate kinase: BSL84_20070.
- IMP <=> 1-(5'-Phosphoribosyl)-5-formamido-4-imidazolecarboxamide. IMP + H2O <=> 1-(5'-Phosphoribosyl)-5-formamido-4-imidazolecarboxamide (R01127, EC 3.5.4.10). Catalysed by phosphoribosylaminoimidazolecarboxamide formyltransferase / IMP cyclohydrolase: BSL84_20475.
- IMP <=> Xanthosine 5'-phosphate. IMP + NAD+ + H2O <=> Xanthosine 5'-phosphate + NADH + H+ (R01130, EC 1.1.1.205). Catalysed by IMP dehydrogenase: BSL84_20275, BSL84_20280.
- Xanthosine 5'-phosphate <=> Xanthine. Xanthosine 5'-phosphate + Diphosphate <=> Xanthine + 5-Phospho-alpha-D-ribose 1-diphosphate (R02142, EC 2.4.2.8). Catalysed by hypoxanthine phosphoribosyltransferase: BSL84_16005.
- Xanthosine 5'-phosphate <=> Xanthosine. Xanthosine 5'-phosphate + H2O <=> Xanthosine + Orthophosphate (R02719, EC 3.1.3.5). Catalysed by 5'-nucleotidase: BSL84_15405, BSL84_30665; 5'-nucleotidase: BSL84_12230.
- Xanthosine <=> Xanthine. Xanthosine + Orthophosphate <=> Xanthine + alpha-D-Ribose 1-phosphate (R02297, EC 2.4.2.1). Catalysed by purine-nucleoside phosphorylase: BSL84_20830.
- L-Asparagine <=> L-Aspartate. L-Asparagine + H2O <=> L-Aspartate + Ammonia (R00485, EC 3.5.1.1). Catalysed by L-asparaginase: BSL84_25665.
- Sulfate <=> Adenylyl sulfate. ATP + Sulfate <=> Diphosphate + Adenylyl sulfate (R00529, EC 2.7.7.4). Catalysed by sulfate adenylyltransferase subunit 1: BSL84_26480; sulfate adenylyltransferase subunit 2: BSL84_26485.
- L-Asparagine <=> L-Aspartate. ATP + L-Aspartate + L-Glutamine + H2O <=> AMP + Diphosphate + L-Asparagine + L-Glutamate (R00578, EC 6.3.5.4). Catalysed by asparagine synthase (glutamine-hydrolysing): BSL84_01695.
- Ethanol <=> Acetaldehyde. Ethanol + NAD+ <=> Acetaldehyde + NADH + H+ (R00754, EC 1.1.1.1). Catalysed by S-(hydroxymethyl)glutathione dehydrogenase / alcohol dehydrogenase: BSL84_07325, BSL84_10215.
- 5-Phosphoribosylamine <=> 5-Phospho-alpha-D-ribose 1-diphosphate. 5-Phosphoribosylamine + Diphosphate + L-Glutamate <=> L-Glutamine + 5-Phospho-alpha-D-ribose 1-diphosphate + H2O (R01072, EC 2.4.2.14). Catalysed by amidophosphoribosyltransferase: BSL84_18690.
- L-Leucine <=> 4-Methyl-2-oxopentanoate. L-Leucine + 2-Oxoglutarate <=> 4-Methyl-2-oxopentanoate + L-Glutamate (R01090, EC 2.6.1.42). Catalysed by branched-chain amino acid aminotransferase: BSL84_04810, BSL84_06560, BSL84_23715.
- Butanoyl-CoA <=> Crotonoyl-CoA. Butanoyl-CoA + FAD <=> FADH2 + Crotonoyl-CoA (R01175, EC 1.3.8.7). Catalysed by acyl-CoA dehydrogenase: BSL84_07255, BSL84_25780, BSL84_29055, BSL84_33080.
- alpha-D-Glucose <=> beta-D-Glucose (R01602, EC 5.1.3.3). Catalysed by aldose 1-epimerase: BSL84_16870, BSL84_25220.
- beta-D-Glucose <=> beta-D-Glucose 6-phosphate. ATP + beta-D-Glucose <=> ADP + beta-D-Glucose 6-phosphate (R01600, EC 2.7.1.2). Catalysed by glucokinase: BSL84_09350, BSL84_15065, BSL84_24770, BSL84_27210.
- beta-D-Glucose <=> beta-D-Glucose 6-phosphate. Polyphosphate + beta-D-Glucose <=> Polyphosphate + beta-D-Glucose 6-phosphate (R02187, EC 2.7.1.63). Catalysed by polyphosphate glucokinase: BSL84_21600.
- Apo-[acyl-carrier protein] <=> Acyl-carrier protein. CoA + Apo-[acyl-carrier protein] <=> Adenosine 3',5'-bisphosphate + Acyl-carrier protein (R01625, EC 2.7.8.7). Catalysed by holo-[acyl-carrier protein] synthase: BSL84_20155.
- alpha-D-Glucose <=> alpha-D-Glucose 6-phosphate. ATP + alpha-D-Glucose <=> ADP + alpha-D-Glucose 6-phosphate (R01786, EC 2.7.1.2). Catalysed by glucokinase: BSL84_09350, BSL84_15065, BSL84_24770, BSL84_27210.
- (S)-3-Hydroxybutanoyl-CoA <=> Acetoacetyl-CoA. (S)-3-Hydroxybutanoyl-CoA + NAD+ <=> Acetoacetyl-CoA + NADH + H+ (R01975, EC 1.1.1.35). Catalysed by 3-hydroxyacyl-CoA dehydrogenase / enoyl-CoA hydratase / 3-hydroxybutyryl-CoA epimerase: BSL84_28315.
- alpha-D-Glucose <=> alpha-D-Glucose 6-phosphate. Polyphosphate + alpha-D-Glucose <=> Polyphosphate + alpha-D-Glucose 6-phosphate (R02189, EC 2.7.1.63). Catalysed by polyphosphate glucokinase: BSL84_21600.
- N-Acetylornithine <=> N-Acetyl-L-glutamate 5-semialdehyde. N-Acetylornithine + 2-Oxoglutarate <=> N-Acetyl-L-glutamate 5-semialdehyde + L-Glutamate (R02283, EC 2.6.1.11). Catalysed by acetylornithine/N-succinyldiaminopimelate aminotransferase: BSL84_06725.
- Prunasin <=> Mandelonitrile. Prunasin + H2O <=> Mandelonitrile + D-Glucose (R02558, EC 3.2.1.21). Catalysed by beta-glucosidase: BSL84_05150, BSL84_10670; beta-glucosidase: BSL84_12030, BSL84_32960.
- Long-chain alcohol <=> Wax ester. Long-chain acyl-CoA + Long-chain alcohol <=> CoA + Wax ester (R13459, EC 2.3.1.75). Catalysed by wax synthase / diacylglycerol O-acyltransferase: BSL84_03980.
- Prunasin <=> Amygdalin. Prunasin + D-Glucose <=> Amygdalin + H2O (R02985, EC 3.2.1.21). Catalysed by beta-glucosidase: BSL84_05150, BSL84_10670; beta-glucosidase: BSL84_12030, BSL84_32960.
- (S)-3-Hydroxybutanoyl-CoA <=> Crotonoyl-CoA. (S)-3-Hydroxybutanoyl-CoA <=> Crotonoyl-CoA + H2O (R03026, EC 4.2.1.17). Catalysed by enoyl-CoA hydratase: BSL84_23375; 3-hydroxyacyl-CoA dehydrogenase / enoyl-CoA hydratase / 3-hydroxybutyryl-CoA epimerase: BSL84_28315.
- (S)-2-Methylbutanoyl-CoA <=> 2-Methylbut-2-enoyl-CoA. (S)-2-Methylbutanoyl-CoA + Acceptor <=> 2-Methylbut-2-enoyl-CoA + Reduced acceptor (R03172, EC 1.3.8.5, 1.3.8.7). Catalysed by acyl-CoA dehydrogenase: BSL84_07255, BSL84_25780, BSL84_29055, BSL84_33080; short-chain 2-methylacyl-CoA dehydrogenase: BSL84_11925.
- Links (S)-2-Methylbutanoyl-CoA and CoA. (S)-2-Methylbutanoyl-CoA + Enzyme N6-(dihydrolipoyl)lysine <=> CoA + [Dihydrolipoyllysine-residue (2-methylpropanoyl)transferase] S-(2-methylbutanoyl)dihydrolipoyllysine (R03174, EC 2.3.1.168). Catalysed by 2-oxoisovalerate dehydrogenase E2 component (dihydrolipoyl transacylase): BSL84_17485, BSL84_17560.
- 5-Phosphoribosylamine <=> 5'-Phosphoribosylglycinamide. ATP + 5-Phosphoribosylamine + Glycine <=> ADP + Orthophosphate + 5'-Phosphoribosylglycinamide (R04144, EC 6.3.4.13). Catalysed by phosphoribosylamine---glycine ligase: BSL84_18605.
- 5'-Phosphoribosylglycinamide <=> 5'-Phosphoribosyl-N-formylglycinamide. 10-Formyltetrahydrofolate + 5'-Phosphoribosylglycinamide <=> Tetrahydrofolate + 5'-Phosphoribosyl-N-formylglycinamide (R04325, EC 2.1.2.2). Catalysed by phosphoribosylglycinamide formyltransferase 1: BSL84_20470.
- 5'-Phosphoribosyl-N-formylglycinamide <=> 2-(Formamido)-N1-(5'-phosphoribosyl)acetamidine. ATP + 5'-Phosphoribosyl-N-formylglycinamide + L-Glutamine + H2O <=> ADP + Orthophosphate + 2-(Formamido)-N1-(5'-phosphoribosyl)acetamidine + L-Glutamate (R04463, EC 6.3.5.3). Catalysed by phosphoribosylformylglycinamidine synthase subunit PurS: BSL84_18665; phosphoribosylformylglycinamidine synthase subunit PurQ / glutaminase: BSL84_18670; phosphoribosylformylglycinamidine synthase subunit PurL: BSL84_18675.
- 2-(Formamido)-N1-(5'-phosphoribosyl)acetamidine <=> Aminoimidazole ribotide. ATP + 2-(Formamido)-N1-(5'-phosphoribosyl)acetamidine <=> ADP + Orthophosphate + Aminoimidazole ribotide (R04208, EC 6.3.3.1). Catalysed by phosphoribosylformylglycinamidine cyclo-ligase: BSL84_18695.
- Aminoimidazole ribotide <=> 5-Carboxyamino-1-(5-phospho-D-ribosyl)imidazole. ATP + Aminoimidazole ribotide + HCO3- <=> ADP + Orthophosphate + 5-Carboxyamino-1-(5-phospho-D-ribosyl)imidazole (R07404, EC 6.3.4.18). Catalysed by 5-(carboxyamino)imidazole ribonucleotide synthase: BSL84_13175.
- 5-Carboxyamino-1-(5-phospho-D-ribosyl)imidazole <=> 1-(5-Phospho-D-ribosyl)-5-amino-4-imidazolecarboxylate (R07405, EC 5.4.99.18). Catalysed by 5-(carboxyamino)imidazole ribonucleotide mutase: BSL84_13170.
- 1-(5-Phospho-D-ribosyl)-5-amino-4-imidazolecarboxylate <=> 1-(5'-Phosphoribosyl)-5-amino-4-(N-succinocarboxamide)-imidazole. ATP + 1-(5-Phospho-D-ribosyl)-5-amino-4-imidazolecarboxylate + L-Aspartate <=> ADP + Orthophosphate + 1-(5'-Phosphoribosyl)-5-amino-4-(N-succinocarboxamide)-imidazole (R04591, EC 6.3.2.6). Catalysed by phosphoribosylaminoimidazole-succinocarboxamide synthase: BSL84_18620.
- 1-(5'-Phosphoribosyl)-5-amino-4-(N-succinocarboxamide)-imidazole <=> 1-(5'-Phosphoribosyl)-5-amino-4-imidazolecarboxamide. 1-(5'-Phosphoribosyl)-5-amino-4-(N-succinocarboxamide)-imidazole <=> Fumarate + 1-(5'-Phosphoribosyl)-5-amino-4-imidazolecarboxamide (R04559, EC 4.3.2.2). Catalysed by adenylosuccinate lyase: BSL84_05040.
- 1-(5'-Phosphoribosyl)-5-amino-4-imidazolecarboxamide <=> 1-(5'-Phosphoribosyl)-5-formamido-4-imidazolecarboxamide. 10-Formyltetrahydrofolate + 1-(5'-Phosphoribosyl)-5-amino-4-imidazolecarboxamide <=> Tetrahydrofolate + 1-(5'-Phosphoribosyl)-5-formamido-4-imidazolecarboxamide (R04560, EC 2.1.2.3). Catalysed by phosphoribosylaminoimidazolecarboxamide formyltransferase / IMP cyclohydrolase: BSL84_20475.
- (2S,3S)-3-Hydroxy-2-methylbutanoyl-CoA <=> 2-Methylacetoacetyl-CoA. (2S,3S)-3-Hydroxy-2-methylbutanoyl-CoA + NAD+ <=> 2-Methylacetoacetyl-CoA + NADH + H+ (R04203, EC 1.1.1.35). Catalysed by 3-hydroxyacyl-CoA dehydrogenase / enoyl-CoA hydratase / 3-hydroxybutyryl-CoA epimerase: BSL84_28315.
- (2S,3S)-3-Hydroxy-2-methylbutanoyl-CoA <=> 2-Methylbut-2-enoyl-CoA. (2S,3S)-3-Hydroxy-2-methylbutanoyl-CoA <=> 2-Methylbut-2-enoyl-CoA + H2O (R04204, EC 4.2.1.17). Catalysed by enoyl-CoA hydratase: BSL84_23375; 3-hydroxyacyl-CoA dehydrogenase / enoyl-CoA hydratase / 3-hydroxybutyryl-CoA epimerase: BSL84_28315.
- 2-Octaprenyl-6-methoxy-1,4-benzoquinone <=> 2-Octaprenyl-3-methyl-6-methoxy-1,4-benzoquinone. 2-Octaprenyl-6-methoxy-1,4-benzoquinone + S-Adenosyl-L-methionine <=> 2-Octaprenyl-3-methyl-6-methoxy-1,4-benzoquinone + S-Adenosyl-L-homocysteine (R04990). Catalysed by demethylmenaquinone methyltransferase / 2-methoxy-6-polyprenyl-1,4-benzoquinol methylase: BSL84_19475.
- Diplopterol <=> Squalene. Squalene + H2O <=> Diplopterol (R07323, EC 4.2.1.129). Catalysed by squalene-hopene/tetraprenyl-beta-curcumene cyclase: BSL84_28465.
- Butanoyl-CoA <=> Crotonoyl-CoA. Butanoyl-CoA + NADP+ <=> Crotonoyl-CoA + NADPH + H+ (R09738, EC 1.3.1.86). Catalysed by crotonyl-CoA reductase: BSL84_27875.
- dTDP-6-deoxy-beta-L-talose <=> dTDP-L-rhamnose (R10279, EC 5.1.3.25). Catalysed by dTDP-L-rhamnose 4-epimerase: BSL84_04405.
- Very-long-chain acyl-CoA <=> Very-long-chain alpha-carboxyacyl-CoA. ATP + Very-long-chain acyl-CoA + HCO3- <=> ADP + Orthophosphate + Very-long-chain alpha-carboxyacyl-CoA (R13256, EC 6.4.1.-). Catalysed by acetyl-CoA/propionyl-CoA/long-chain acyl-CoA carboxylase, biotin carboxylase, biotin carboxyl carrier protein: BSL84_20850; propionyl-CoA/long-chain acyl-CoA carboxylase carboxyl transferase subunit: BSL84_20975; acyl-CoA carboxylase epsilon subunit: BSL84_20970.
- Bilirubin <=> Biliverdin. Bilirubin + Oxidised coenzyme F420-(gamma-Glu)n <=> Biliverdin + Reduced coenzyme F420-(gamma-Glu)n (R12481, EC 1.3.98.-). Catalysed by F420H(2)-dependent biliverdin reductase: BSL84_16910.
- Links Very-long-chain acyl-[acyl-carrier protein] and Very-long-chain trans-2-enoyl-[acyl-carrier protein]. Very-long-chain acyl-[acyl-carrier protein] + NAD+ <=> Very-long-chain trans-2-enoyl-[acyl-carrier protein] + NADH + H+ (R13265, EC 1.3.1.118). Catalysed by meromycolic acid enoyl-[acyl-carrier protein] reductase: BSL84_07885, BSL84_20915.
- UDP-glucose <=> D-Glucose 1-phosphate. UTP + D-Glucose 1-phosphate <=> Diphosphate + UDP-glucose (R00289, EC 2.7.7.9). Catalysed by UTP--glucose-1-phosphate uridylyltransferase: BSL84_13690.
- D-Fructose <=> D-Fructose 6-phosphate. ATP + D-Fructose <=> ADP + D-Fructose 6-phosphate (R00760, EC 2.7.1.4). Catalysed by fructokinase: BSL84_08400.
- Sucrose <=> D-Fructose. Sucrose + H2O <=> D-Fructose + D-Glucose (R00801, EC 3.2.1.20). Catalysed by alpha-glucosidase: BSL84_01770, BSL84_09850.
- UDP-glucose <=> alpha,alpha'-Trehalose 6-phosphate. UDP-glucose + alpha-D-Glucose 6-phosphate <=> UDP + alpha,alpha'-Trehalose 6-phosphate (R02737, EC 2.4.1.15). Catalysed by trehalose 6-phosphate synthase: BSL84_15045.
- alpha,alpha'-Trehalose 6-phosphate <=> alpha,alpha-Trehalose. alpha,alpha'-Trehalose 6-phosphate + H2O <=> alpha,alpha-Trehalose + Orthophosphate (R02778, EC 3.1.3.12). Catalysed by trehalose 6-phosphate phosphatase: BSL84_15050.
- (S)-3-Methyl-2-oxopentanoic acid + Enzyme N6-(lipoyl)lysine <=> [Dihydrolipoyllysine-residue (2-methylpropanoyl)transferase] S-(2-methylbutanoyl)dihydrolipoyllysine + CO2 (R04225, EC 1.2.4.4). Catalysed by 2-oxoisovalerate dehydrogenase E1 component subunit alpha: BSL84_17495, BSL84_17570; 2-oxoisovalerate dehydrogenase E1 component subunit beta: BSL84_17490, BSL84_17565.
- Prephytoene diphosphate <=> all-trans-Phytoene + Diphosphate (R07270, EC 2.5.1.32). Catalysed by 15-cis-phytoene synthase: BSL84_01330, BSL84_28445.
- Enzyme N6-(dihydrolipoyl)lysine + NAD+ <=> Enzyme N6-(lipoyl)lysine + NADH + H+ (R07618, EC 1.8.1.4). Catalysed by dihydrolipoyl dehydrogenase: BSL84_09605, BSL84_26360.
- Long-chain acyl-[acyl-carrier protein] + NAD+ <=> Long-chain trans-2-enoyl-[acyl-carrier protein] + NADH + H+ (R13261, EC 1.3.1.118). Catalysed by meromycolic acid enoyl-[acyl-carrier protein] reductase: BSL84_07885, BSL84_20915.

Other genes on the map:
- BSL84_04005: nitric oxide synthase oxygenase [K00491; EC 1.14.14.47]
- BSL84_10960: pyruvate, phosphate dikinase [K01006; EC 2.7.9.1]
- BSL84_16200: hypothetical protein [K10531; EC 1.14.13.195, 1.14.13.196]
- BSL84_31125: L-lysine 6-monooxygenase [K10531; EC 1.14.13.195, 1.14.13.196]
- BSL84_04145: oxidase [K21297; EC 1.5.1.36]

Modules complete in this genome:
- Valine/isoleucine biosynthesis, pyruvate => valine / 2-oxobutanoate => isoleucine (M00019)
- C10-C20 isoprenoid biosynthesis, bacteria (M00364)
- C10-C20 isoprenoid biosynthesis, archaea (M00365)
- Histidine biosynthesis, PRPP => histidine (M00026)
- Pantothenate biosynthesis, valine/L-aspartate => pantothenate (M00119)
- Threonine biosynthesis, aspartate => homoserine => threonine (M00018)
- Heme biosynthesis, plants and bacteria, glutamate => heme (M00121)
- C5 isoprenoid biosynthesis, non-mevalonate pathway (M00096)
- Lycopene biosynthesis, geranylgeranyl-PP => lycopene (M00097)
- Type II polyketide backbone biosynthesis, acyl-CoA + malonyl-CoA => polyketide (M00778)
- Leucine biosynthesis, 2-oxoisovalerate => 2-oxoisocaproate (M00432)
- Siroheme biosynthesis, glutamyl-tRNA => siroheme (M00846)
- dTDP-L-Rha biosynthesis, Glc-1P => dTDP-L-Rha (M00793)
- dTDP-L-megosamine biosynthesis (M00800)
- Ornithine-ammonia cycle (M00978)

Related pathways:
- Glycolysis / Gluconeogenesis; Citrate cycle (TCA cycle); Pentose phosphate pathway; Ascorbate and aldarate metabolism; Ubiquinone and other terpenoid-quinone biosynthesis; Arginine biosynthesis; Purine metabolism; Alanine, aspartate and glutamate metabolism; Tetracycline biosynthesis; Glycine, serine and threonine metabolism; Monobactam biosynthesis; Cysteine and methionine metabolism; Valine, leucine and isoleucine degradation; Valine, leucine and isoleucine biosynthesis; Lysine biosynthesis; Penicillin and cephalosporin biosynthesis; Carbapenem biosynthesis; Histidine metabolism; Tryptophan metabolism; Phenylalanine, tyrosine and tryptophan biosynthesis; Novobiocin biosynthesis; Phenazine biosynthesis; Phosphonate and phosphinate metabolism; Cyanoamino acid metabolism; Starch and sucrose metabolism; Streptomycin biosynthesis; Polyketide sugar unit biosynthesis; Acarbose and validamycin biosynthesis; Glycerophospholipid metabolism; alpha-Linolenic acid metabolism; Glyoxylate and dicarboxylate metabolism; Butanoate metabolism; Riboflavin metabolism; Pantothenate and CoA biosynthesis; Porphyrin metabolism; Terpenoid backbone biosynthesis; Carotenoid biosynthesis; Sesquiterpenoid and triterpenoid biosynthesis; Biosynthesis of various antibiotics; Biosynthesis of various plant secondary metabolites; Biosynthesis of vancomycin group antibiotics; Biosynthesis of type II polyketide backbone; Biosynthesis of type II polyketide products; Biosynthesis of enediyne antibiotics
